ATLASmodel_new (apachecolab/GEM-Generation-Pipeline): Reactions with no subsystem (part 80 of 453)
Organism: an organism or community that the file does not name
133845 reactions.

17124. R6616
   NADPH + H+ + Pent-2-enoyl-CoA <=> NADP+|NADP|Nicotinamideadenine dinucleotide phosphate|beta-Nicotinamideadenine dinucleotide phosphate|TPN|Triphosphopyridinenucleotide| + Pentanoyl-CoA

17125. R1973
   H2O + NADP+|NADP|Nicotinamideadenine dinucleotide phosphate|beta-Nicotinamideadenine dinucleotide phosphate|TPN|Triphosphopyridinenucleotide| + Gibberellin A53 aldehyde <=> NADPH + H+ + Gibberellin A53

17126. R12847
   NADPH + Oxygen + H+ + Gibberellin A53 <=> H2O + NADP+|NADP|Nicotinamideadenine dinucleotide phosphate|beta-Nicotinamideadenine dinucleotide phosphate|TPN|Triphosphopyridinenucleotide| + Gibberellin A44 diacid

17127. R14172
   NADPH + Oxygen + H+ + Gibberellin A15 open lactone <=> H2O + NADP+|NADP|Nicotinamideadenine dinucleotide phosphate|beta-Nicotinamideadenine dinucleotide phosphate|TPN|Triphosphopyridinenucleotide| + Gibberellin A44 diacid

17128. R14957
   NADH|DPNH|Reducednicotinamide adenine dinucleotide| + Oxygen + H+ + Gibberellin A53 <=> H2O + NAD+|NAD|Nicotinamideadenine dinucleotide|DPN|Diphosphopyridinenucleotide|Nadide| + Gibberellin A44 diacid

17129. R11581
   NADH|DPNH|Reducednicotinamide adenine dinucleotide| + Oxygen + H+ + Androstenedione <=> H2O + NAD+|NAD|Nicotinamideadenine dinucleotide|DPN|Diphosphopyridinenucleotide|Nadide| + Formaldehyde + 19-Norandrostenedione

17130. R11126
   Acetaldehyde + 19-Norandrostenedione <=> Oxygen + 19-Norpregna-4,17(20)-dien-3-one

17131. R24828
   S-Adenosyl-L-methionine|S-Adenosylmethionine|AdoMet|SAM| + 19-Norandrostenedione <=> S-Adenosyl-L-homocysteine|S-Adenosylhomocysteine| + Androstenedione

17132. R23226
   S-Adenosyl-L-methionine|S-Adenosylmethionine|AdoMet|SAM| + Sophoraflavanone G <=> S-Adenosyl-L-homocysteine|S-Adenosylhomocysteine| + H+ + Kurarinone

17133. R25102
   S-Adenosyl-L-homocysteine|S-Adenosylhomocysteine| + Kurarinone <=> S-Adenosyl-L-methionine|S-Adenosylmethionine|AdoMet|SAM| + Sophoraflavanone G

17134. R26206
   5,6,7,8-Tetrahydromethanopterin|H4MPT|Tetrahydromethanopterin| + Kurarinone <=> 5-Methyl-5,6,7,8-tetrahydromethanopterin|5-Methyltetrahydromethanopterin|5-Methyl-H4MPT| + Sophoraflavanone G

17135. R25954
   5,6,7,8-Tetrahydromethanopterin|H4MPT|Tetrahydromethanopterin| + 2-(4-Hydroxyphenyl)-5,6,7-trimethoxy-4H-1-benzopyran-4-one <=> 5-Methyl-5,6,7,8-tetrahydromethanopterin|5-Methyltetrahydromethanopterin|5-Methyl-H4MPT| + 7-Methylcapillarisin

17136. R24717
   S-Adenosyl-L-homocysteine|S-Adenosylhomocysteine| + 7-Methylcapillarisin <=> S-Adenosyl-L-methionine|S-Adenosylmethionine|AdoMet|SAM| + Hispidulin

17137. R23228
   S-Adenosyl-L-methionine|S-Adenosylmethionine|AdoMet|SAM| + TRIBOA-glucoside <=> S-Adenosyl-L-homocysteine|S-Adenosylhomocysteine| + H+ + DIMBOA-glucoside

17138. R23229
   S-Adenosyl-L-methionine|S-Adenosylmethionine|AdoMet|SAM| + C-13(2)-Carboxypyropheophorbide a <=> S-Adenosyl-L-homocysteine|S-Adenosylhomocysteine| + H+ + Pheophorbide a

17139. R25120
   S-Adenosyl-L-methionine|S-Adenosylmethionine|AdoMet|SAM| + C-13(2)-Carboxypyropheophorbide a <=> S-Adenosyl-L-homocysteine|S-Adenosylhomocysteine| + Pheophorbide a

17140. R26216
   5,6,7,8-Tetrahydromethanopterin|H4MPT|Tetrahydromethanopterin| + Pheophorbide a <=> 5-Methyl-5,6,7,8-tetrahydromethanopterin|5-Methyltetrahydromethanopterin|5-Methyl-H4MPT| + C-13(2)-Carboxypyropheophorbide a

17141. R47358
   Hydrogen selenide + Pheophorbide a <=> Methaneselenol + C-13(2)-Carboxypyropheophorbide a

17142. R126666
   H2O + Pheophorbide a <=> Methanol + C-13(2)-Carboxypyropheophorbide a

17143. R23463
   S-Adenosyl-L-methionine|S-Adenosylmethionine|AdoMet|SAM| + Methanol <=> S-Adenosyl-L-homocysteine|S-Adenosylhomocysteine| + H+ + Dimethyl ether

17144. R23230
   S-Adenosyl-L-methionine|S-Adenosylmethionine|AdoMet|SAM| + N1,N5,N10-Tri-(hydroxyferuloyl)-spermidine <=> S-Adenosyl-L-homocysteine|S-Adenosylhomocysteine| + H+ + N1,N5-Tri-di(hydroxyferuloyl)-N10-sinapoyl-spermidine

17145. R26212
   5,6,7,8-Tetrahydromethanopterin|H4MPT|Tetrahydromethanopterin| + N1,N5-Tri-di(hydroxyferuloyl)-N10-sinapoyl-spermidine <=> 5-Methyl-5,6,7,8-tetrahydromethanopterin|5-Methyltetrahydromethanopterin|5-Methyl-H4MPT| + N1,N5,N10-Tri-(hydroxyferuloyl)-spermidine

17146. R25955
   5,6,7,8-Tetrahydromethanopterin|H4MPT|Tetrahydromethanopterin| + Visnagin <=> 5-Methyl-5,6,7,8-tetrahydromethanopterin|5-Methyltetrahydromethanopterin|5-Methyl-H4MPT| + Norvisnagin

17147. R25474
   S-Adenosyl-L-homocysteine|S-Adenosylhomocysteine| + Visnagin <=> S-Adenosyl-L-methionine|S-Adenosylmethionine|AdoMet|SAM| + Norvisnagin

17148. R23231
   S-Adenosyl-L-methionine|S-Adenosylmethionine|AdoMet|SAM| + Isoscopoletin <=> S-Adenosyl-L-homocysteine|S-Adenosylhomocysteine| + H+ + Scoparone

17149. R23233
   S-Adenosyl-L-methionine|S-Adenosylmethionine|AdoMet|SAM| + Isobergaptol <=> S-Adenosyl-L-homocysteine|S-Adenosylhomocysteine| + H+ + Isobergapten

17150. R25121
   S-Adenosyl-L-homocysteine|S-Adenosylhomocysteine| + Isobergapten <=> S-Adenosyl-L-methionine|S-Adenosylmethionine|AdoMet|SAM| + Isobergaptol

17151. R13130
   NADPH + Oxygen + H+ + Angelicin <=> H2O + NADP+|NADP|Nicotinamideadenine dinucleotide phosphate|beta-Nicotinamideadenine dinucleotide phosphate|TPN|Triphosphopyridinenucleotide| + Isobergaptol

17152. R15271
   NADH|DPNH|Reducednicotinamide adenine dinucleotide| + Oxygen + H+ + Angelicin <=> H2O + NAD+|NAD|Nicotinamideadenine dinucleotide|DPN|Diphosphopyridinenucleotide|Nadide| + Isobergaptol

17153. R21226
   4a-Hydroxytetrahydrobiopterin + Isobergaptol <=> Oxygen + Tetrahydrobiopterin + Angelicin

17154. R20907
   Oxygen + Tetrahydrobiopterin + Pyrene-1,2-oxide <=> 4a-Hydroxytetrahydrobiopterin + 1-Hydroxypyrene-6,7-oxide

17155. R20909
   Oxygen + Tetrahydrobiopterin + 7,9,12-Decaketide intermediate 3 <=> 4a-Hydroxytetrahydrobiopterin + 7,12-Decaketide intermediate 1

17156. R20910
   Oxygen + Tetrahydrobiopterin + Azobenzene <=> 4a-Hydroxytetrahydrobiopterin + 4-Hydroxyazobenzene

17157. R20911
   Oxygen + Tetrahydrobiopterin + L-Phenylglycine <=> D-4-Hydroxyphenylglycine + 4a-Hydroxytetrahydrobiopterin

17158. R20912
   Oxygen + Tetrahydrobiopterin + Landomycin H <=> 4a-Hydroxytetrahydrobiopterin + 8-D-Olivosyl-landomycin

17159. R20913
   Oxygen + Tetrahydrobiopterin + Brilliant blue <=> 4a-Hydroxytetrahydrobiopterin + Fast green FCF

17160. R20914
   Oxygen + Tetrahydrobiopterin + Crotonaldehyde <=> 2-Butenoate + 4a-Hydroxytetrahydrobiopterin

17161. R20915
   Oxygen + Tetrahydrobiopterin + 1,3-Dichlorobenzene <=> 2,4-Dichlorophenol + 4a-Hydroxytetrahydrobiopterin

17162. R20916
   Oxygen + Tetrahydrobiopterin + Sudan I <=> 4a-Hydroxytetrahydrobiopterin + 1-Phenylazo-2,6-dihydroxynaphthalene

17163. R20917
   Oxygen + Tetrahydrobiopterin + Sudan I <=> 4a-Hydroxytetrahydrobiopterin + 1-(4-Hydroxyphenylazo)-2-naphthol

17164. R20918
   Oxygen + Tetrahydrobiopterin + N-Hydroxy-L-phenylalanine <=> N-Hydroxy-L-tyrosine + 4a-Hydroxytetrahydrobiopterin

17165. R20919
   Oxygen + Tetrahydrobiopterin + N,N-Dihydroxy-L-phenylalanine <=> N,N-Dihydroxy-L-tyrosine + 4a-Hydroxytetrahydrobiopterin

17166. R13905
   NADPH + Oxygen + H+ + N,N-Dihydroxy-L-phenylalanine <=> H2O + NADP+|NADP|Nicotinamideadenine dinucleotide phosphate|beta-Nicotinamideadenine dinucleotide phosphate|TPN|Triphosphopyridinenucleotide| + N,N-Dihydroxy-L-tyrosine

17167. R16134
   NADH|DPNH|Reducednicotinamide adenine dinucleotide| + Oxygen + H+ + N,N-Dihydroxy-L-phenylalanine <=> H2O + NAD+|NAD|Nicotinamideadenine dinucleotide|DPN|Diphosphopyridinenucleotide|Nadide| + N,N-Dihydroxy-L-tyrosine

17168. R16858
   H2O + NAD+|NAD|Nicotinamideadenine dinucleotide|DPN|Diphosphopyridinenucleotide|Nadide| + N,N-Dihydroxy-L-tyrosine <=> NADH|DPNH|Reducednicotinamide adenine dinucleotide| + Oxygen + H+ + N-Hydroxy-L-tyrosine

17169. R13903
   NADPH + Oxygen + H+ + N-Hydroxy-L-phenylalanine <=> H2O + NADP+|NADP|Nicotinamideadenine dinucleotide phosphate|beta-Nicotinamideadenine dinucleotide phosphate|TPN|Triphosphopyridinenucleotide| + N-Hydroxy-L-tyrosine

17170. R16132
   NADH|DPNH|Reducednicotinamide adenine dinucleotide| + Oxygen + H+ + N-Hydroxy-L-phenylalanine <=> H2O + NAD+|NAD|Nicotinamideadenine dinucleotide|DPN|Diphosphopyridinenucleotide|Nadide| + N-Hydroxy-L-tyrosine

17171. R16437
   NADH|DPNH|Reducednicotinamide adenine dinucleotide| + Oxygen + H+ + L-Tyrosine <=> H2O + NAD+|NAD|Nicotinamideadenine dinucleotide|DPN|Diphosphopyridinenucleotide|Nadide| + N-Hydroxy-L-tyrosine

17172. R133141
   N-Hydroxy-L-tyrosine <=> Hydroxylamine + 4-Coumarate

17173. R19761
   H2O + 2 NADP+|NADP|Nicotinamideadenine dinucleotide phosphate|beta-Nicotinamideadenine dinucleotide phosphate|TPN|Triphosphopyridinenucleotide| + Hydroxylamine + Salicylate <=> 2 NADPH + Oxygen + 2 H+ + o-Hydroxylaminobenzoate

17174. R14103
   NADPH + Oxygen + H+ + Anthranilate <=> H2O + NADP+|NADP|Nicotinamideadenine dinucleotide phosphate|beta-Nicotinamideadenine dinucleotide phosphate|TPN|Triphosphopyridinenucleotide| + o-Hydroxylaminobenzoate

17175. R16384
   NADH|DPNH|Reducednicotinamide adenine dinucleotide| + Oxygen + H+ + Anthranilate <=> H2O + NAD+|NAD|Nicotinamideadenine dinucleotide|DPN|Diphosphopyridinenucleotide|Nadide| + o-Hydroxylaminobenzoate

17176. R131749
   o-Hydroxylaminobenzoate <=> CO2 + Hydroxylaminobenzene

17177. R14207
   NADPH + Oxygen + H+ + Aniline <=> H2O + NADP+|NADP|Nicotinamideadenine dinucleotide phosphate|beta-Nicotinamideadenine dinucleotide phosphate|TPN|Triphosphopyridinenucleotide| + Hydroxylaminobenzene

17178. R16289
   NADH|DPNH|Reducednicotinamide adenine dinucleotide| + Oxygen + H+ + Aniline <=> H2O + NAD+|NAD|Nicotinamideadenine dinucleotide|DPN|Diphosphopyridinenucleotide|Nadide| + Hydroxylaminobenzene

17179. R16816
   NADH|DPNH|Reducednicotinamide adenine dinucleotide| + Oxygen + H+ + Hydroxylaminobenzene <=> H2O + NAD+|NAD|Nicotinamideadenine dinucleotide|DPN|Diphosphopyridinenucleotide|Nadide| + 3-Hydroxyaminophenol

17180. R17038
   H2O + NAD+|NAD|Nicotinamideadenine dinucleotide|DPN|Diphosphopyridinenucleotide|Nadide| + 3-Hydroxyaminophenol <=> NADH|DPNH|Reducednicotinamide adenine dinucleotide| + Oxygen + H+ + m-Aminophenol

17181. R14208
   NADPH + Oxygen + H+ + Aniline <=> H2O + NADP+|NADP|Nicotinamideadenine dinucleotide phosphate|beta-Nicotinamideadenine dinucleotide phosphate|TPN|Triphosphopyridinenucleotide| + m-Aminophenol

17182. R16290
   NADH|DPNH|Reducednicotinamide adenine dinucleotide| + Oxygen + H+ + Aniline <=> H2O + NAD+|NAD|Nicotinamideadenine dinucleotide|DPN|Diphosphopyridinenucleotide|Nadide| + m-Aminophenol

17183. R11582
   NADH|DPNH|Reducednicotinamide adenine dinucleotide| + Oxygen + H+ + Creatine <=> H2O + NAD+|NAD|Nicotinamideadenine dinucleotide|DPN|Diphosphopyridinenucleotide|Nadide| + Formaldehyde + Guanidinoacetate

17184. R11583
   NADH|DPNH|Reducednicotinamide adenine dinucleotide| + Oxygen + H+ + Creatine <=> H2O + NAD+|NAD|Nicotinamideadenine dinucleotide|DPN|Diphosphopyridinenucleotide|Nadide| + Glyoxylate + Methylguanidine

17185. R9995
   H2O + FAD + Creatine <=> Glyoxylate + FADH2 + Methylguanidine

17186. R25107
   S-Adenosyl-L-methionine|S-Adenosylmethionine|AdoMet|SAM| + Guanidine <=> S-Adenosyl-L-homocysteine|S-Adenosylhomocysteine| + Methylguanidine

17187. R26636
   L-Homocysteine + Methylguanidine <=> L-Methionine + Guanidine

17188. R45975
   H+ + Dimethyl sulfide + Guanidinoacetate <=> Dimethylsulfonioacetate + Guanidine

17189. R45982
   H+ + Dimethyl sulfide + 3-Guanidinopropanoate <=> S,S-Dimethyl-beta-propiothetin + Guanidine

17190. R129364
   H2O + Zanamivir <=> 2-Deoxy-2,3-dehydro-N-acetylneuraminic acid + Guanidine

17191. R129366
   H2O + Galegine <=> Prenol + Guanidine

17192. R35697
   Prenol + Pelargonidin 3-O-(6-caffeoyl-beta-D-glucoside) <=> Prenyl caffeate + Pelargonidin 3-O-glucoside

17193. R35698
   Prenol + Albireodelphin <=> Prenyl caffeate + Delphinidin 3,5,3'-triglucoside

17194. R27853
   CoA|CoenzymeA|CoA-SH| + Albireodelphin <=> Caffeoyl-CoA + Delphinidin 3,5,3'-triglucoside

17195. R28335
   D-Glucose + Albireodelphin <=> 1-Caffeoyl-beta-D-glucose + Delphinidin 3,5,3'-triglucoside

17196. R29440
   Methanol + Albireodelphin <=> Methyl caffeate + Delphinidin 3,5,3'-triglucoside

17197. R29883
   (S)-Malate + Albireodelphin <=> Phaseolic acid + Delphinidin 3,5,3'-triglucoside

17198. R31280
   Quinate + Albireodelphin <=> Chlorogenate + Delphinidin 3,5,3'-triglucoside

17199. R31489
   Isocitrate + Albireodelphin <=> 2-Caffeoylisocitrate + Delphinidin 3,5,3'-triglucoside

17200. R32553
   Shikimate + Albireodelphin <=> 5-O-Caffeoylshikimic acid + Delphinidin 3,5,3'-triglucoside

17201. R34314
   D-Glucarate + Albireodelphin <=> 2-O-Caffeoylglucarate + Delphinidin 3,5,3'-triglucoside

17202. R34361
   Chlorogenate + Albireodelphin <=> Isochlorogenic acid b + Delphinidin 3,5,3'-triglucoside

17203. R34362
   Chlorogenate + Albireodelphin <=> 1,3-Dicaffeoylquinic acid + Delphinidin 3,5,3'-triglucoside

17204. R35450
   3-(3,4-Dihydroxyphenyl)lactate + Albireodelphin <=> Rosmarinate + Delphinidin 3,5,3'-triglucoside

17205. R42709
   ADP + Delphinidin 3,5,3'-triglucoside <=> ADP-glucose + Delphin

17206. R28331
   D-Glucose + Delphinidin 3-glucoside 5-caffoyl-glucoside <=> 1-Caffeoyl-beta-D-glucose + Delphin

17207. R29436
   Methanol + Delphinidin 3-glucoside 5-caffoyl-glucoside <=> Methyl caffeate + Delphin

17208. R29881
   (S)-Malate + Delphinidin 3-glucoside 5-caffoyl-glucoside <=> Phaseolic acid + Delphin

17209. R31276
   Quinate + Delphinidin 3-glucoside 5-caffoyl-glucoside <=> Chlorogenate + Delphin

17210. R31487
   Isocitrate + Delphinidin 3-glucoside 5-caffoyl-glucoside <=> 2-Caffeoylisocitrate + Delphin

17211. R32550
   Shikimate + Delphinidin 3-glucoside 5-caffoyl-glucoside <=> 5-O-Caffeoylshikimic acid + Delphin

17212. R34312
   D-Glucarate + Delphinidin 3-glucoside 5-caffoyl-glucoside <=> 2-O-Caffeoylglucarate + Delphin

17213. R34357
   Chlorogenate + Delphinidin 3-glucoside 5-caffoyl-glucoside <=> Isochlorogenic acid b + Delphin

17214. R34358
   Chlorogenate + Delphinidin 3-glucoside 5-caffoyl-glucoside <=> 1,3-Dicaffeoylquinic acid + Delphin

17215. R35448
   3-(3,4-Dihydroxyphenyl)lactate + Delphinidin 3-glucoside 5-caffoyl-glucoside <=> Rosmarinate + Delphin

17216. R38298
   4-Coumaroylshikimate + Delphin <=> Shikimate + Delphinidin 3-O-beta-D-glucoside 5-O-(6-coumaroyl-beta-D-glucoside)

17217. R14398
   NADPH + Oxygen + H+ + Cyanidin 3-O-beta-D-glucoside 5-O-(6-coumaroyl-beta-D-glucoside) <=> H2O + NADP+|NADP|Nicotinamideadenine dinucleotide phosphate|beta-Nicotinamideadenine dinucleotide phosphate|TPN|Triphosphopyridinenucleotide| + Delphinidin 3-O-beta-D-glucoside 5-O-(6-coumaroyl-beta-D-glucoside)

17218. R15932
   NADH|DPNH|Reducednicotinamide adenine dinucleotide| + Oxygen + H+ + Cyanidin 3-O-beta-D-glucoside 5-O-(6-coumaroyl-beta-D-glucoside) <=> H2O + NAD+|NAD|Nicotinamideadenine dinucleotide|DPN|Diphosphopyridinenucleotide|Nadide| + Delphinidin 3-O-beta-D-glucoside 5-O-(6-coumaroyl-beta-D-glucoside)

17219. R21219
   4a-Hydroxytetrahydrobiopterin + Delphinidin 3-O-beta-D-glucoside 5-O-(6-coumaroyl-beta-D-glucoside) <=> Oxygen + Tetrahydrobiopterin + Cyanidin 3-O-beta-D-glucoside 5-O-(6-coumaroyl-beta-D-glucoside)

17220. R14396
   NADPH + Oxygen + H+ + Pelargonidin 3-O-beta-D-glucoside 5-O-(6-coumaroyl-beta-D-glucoside) <=> H2O + NADP+|NADP|Nicotinamideadenine dinucleotide phosphate|beta-Nicotinamideadenine dinucleotide phosphate|TPN|Triphosphopyridinenucleotide| + Cyanidin 3-O-beta-D-glucoside 5-O-(6-coumaroyl-beta-D-glucoside)

17221. R14399
   NADPH + Oxygen + H+ + Cyanidin 3-O-beta-D-glucoside 5-O-(6-coumaroyl-beta-D-glucoside) <=> H2O + NADP+|NADP|Nicotinamideadenine dinucleotide phosphate|beta-Nicotinamideadenine dinucleotide phosphate|TPN|Triphosphopyridinenucleotide| + Cyanidin 3-glucoside 5-caffeoylglucoside

17222. R13689
   NADPH + Oxygen + H+ + Pelargonidin 3-glucoside 5-caffeoylglucoside <=> H2O + NADP+|NADP|Nicotinamideadenine dinucleotide phosphate|beta-Nicotinamideadenine dinucleotide phosphate|TPN|Triphosphopyridinenucleotide| + Cyanidin 3-glucoside 5-caffeoylglucoside

17223. R15933
   NADH|DPNH|Reducednicotinamide adenine dinucleotide| + Oxygen + H+ + Cyanidin 3-O-beta-D-glucoside 5-O-(6-coumaroyl-beta-D-glucoside) <=> H2O + NAD+|NAD|Nicotinamideadenine dinucleotide|DPN|Diphosphopyridinenucleotide|Nadide| + Cyanidin 3-glucoside 5-caffeoylglucoside

17224. R15940
   NADH|DPNH|Reducednicotinamide adenine dinucleotide| + Oxygen + H+ + Pelargonidin 3-glucoside 5-caffeoylglucoside <=> H2O + NAD+|NAD|Nicotinamideadenine dinucleotide|DPN|Diphosphopyridinenucleotide|Nadide| + Cyanidin 3-glucoside 5-caffeoylglucoside

17225. R21217
   4a-Hydroxytetrahydrobiopterin + Delphinidin 3-glucoside 5-caffoyl-glucoside <=> Oxygen + Tetrahydrobiopterin + Cyanidin 3-glucoside 5-caffeoylglucoside

17226. R34355
   Chlorogenate + Cyanin <=> Quinate + Cyanidin 3-glucoside 5-caffeoylglucoside

17227. R36770
   Rosmarinate + Cyanin <=> 3-(3,4-Dihydroxyphenyl)lactate + Cyanidin 3-glucoside 5-caffeoylglucoside

17228. R13322
   NADPH + Oxygen + H+ + 3,4-Dihydroxyphenylpropanoate <=> H2O + NADP+|NADP|Nicotinamideadenine dinucleotide phosphate|beta-Nicotinamideadenine dinucleotide phosphate|TPN|Triphosphopyridinenucleotide| + 3-(3,4-Dihydroxyphenyl)lactate

17229. R14789
   H2O + NADP+|NADP|Nicotinamideadenine dinucleotide phosphate|beta-Nicotinamideadenine dinucleotide phosphate|TPN|Triphosphopyridinenucleotide| + 3-(3,4-Dihydroxyphenyl)lactate <=> NADPH + Oxygen + H+ + 3-(4-Hydroxyphenyl)lactate

17230. R12779
   NADPH + Oxygen + H+ + Phenyllactate <=> H2O + NADP+|NADP|Nicotinamideadenine dinucleotide phosphate|beta-Nicotinamideadenine dinucleotide phosphate|TPN|Triphosphopyridinenucleotide| + 3-(4-Hydroxyphenyl)lactate

17231. R14880
   NADH|DPNH|Reducednicotinamide adenine dinucleotide| + Oxygen + H+ + Phenyllactate <=> H2O + NAD+|NAD|Nicotinamideadenine dinucleotide|DPN|Diphosphopyridinenucleotide|Nadide| + 3-(4-Hydroxyphenyl)lactate

17232. R16774
   NADH|DPNH|Reducednicotinamide adenine dinucleotide| + Oxygen + H+ + Phloretate <=> H2O + NAD+|NAD|Nicotinamideadenine dinucleotide|DPN|Diphosphopyridinenucleotide|Nadide| + 3-(4-Hydroxyphenyl)lactate

17233. R16921
   H2O + NAD+|NAD|Nicotinamideadenine dinucleotide|DPN|Diphosphopyridinenucleotide|Nadide| + 3-(3,4-Dihydroxyphenyl)lactate <=> NADH|DPNH|Reducednicotinamide adenine dinucleotide| + Oxygen + H+ + 3-(4-Hydroxyphenyl)lactate

17234. R20478
   Oxygen + 2 H+ + Phloretate <=> H2O + 3-(4-Hydroxyphenyl)lactate

17235. R21106
   Oxygen + Tetrahydrobiopterin + 3-(4-Hydroxyphenyl)lactate <=> 3-(3,4-Dihydroxyphenyl)lactate + 4a-Hydroxytetrahydrobiopterin

17236. R15467
   NADH|DPNH|Reducednicotinamide adenine dinucleotide| + Oxygen + H+ + 3,4-Dihydroxyphenylpropanoate <=> H2O + NAD+|NAD|Nicotinamideadenine dinucleotide|DPN|Diphosphopyridinenucleotide|Nadide| + 3-(3,4-Dihydroxyphenyl)lactate

17237. R19997
   Oxygen + 2 H+ + 3,4-Dihydroxyphenylpropanoate <=> H2O + 3-(3,4-Dihydroxyphenyl)lactate

17238. R21784
   NADH|DPNH|Reducednicotinamide adenine dinucleotide| + H+ + 3-(3,4-Dihydroxyphenyl)lactate <=> H2O + NAD+|NAD|Nicotinamideadenine dinucleotide|DPN|Diphosphopyridinenucleotide|Nadide| + 3,4-Dihydroxyphenylpropanoate

17239. R11590
   NADH|DPNH|Reducednicotinamide adenine dinucleotide| + Oxygen + H+ + Phosphatidylcholine <=> H2O + NAD+|NAD|Nicotinamideadenine dinucleotide|DPN|Diphosphopyridinenucleotide|Nadide| + Formaldehyde + Phosphatidyl-N-dimethylethanolamine

17240. R11592
   NADH|DPNH|Reducednicotinamide adenine dinucleotide| + Oxygen + H+ + L-Valine <=> H2O + NAD+|NAD|Nicotinamideadenine dinucleotide|DPN|Diphosphopyridinenucleotide|Nadide| + Formaldehyde + D-2-Aminobutyrate

17241. R11600
   NADH|DPNH|Reducednicotinamide adenine dinucleotide| + Oxygen + H+ + L-Isoleucine <=> H2O + NAD+|NAD|Nicotinamideadenine dinucleotide|DPN|Diphosphopyridinenucleotide|Nadide| + Acetaldehyde + D-2-Aminobutyrate

17242. R11690
   NADH|DPNH|Reducednicotinamide adenine dinucleotide| + Oxygen + H+ + 2-Amino-2-methylbutanoate <=> H2O + NAD+|NAD|Nicotinamideadenine dinucleotide|DPN|Diphosphopyridinenucleotide|Nadide| + Formaldehyde + D-2-Aminobutyrate

17243. R14636
   NADPH + Oxygen + H+ + D-2-Aminobutyrate <=> H2O + NADP+|NADP|Nicotinamideadenine dinucleotide phosphate|beta-Nicotinamideadenine dinucleotide phosphate|TPN|Triphosphopyridinenucleotide| + L-Homoserine

17244. R8362
   NADPH + H+ + Glutaminyl-tRNA <=> NADP+|NADP|Nicotinamideadenine dinucleotide phosphate|beta-Nicotinamideadenine dinucleotide phosphate|TPN|Triphosphopyridinenucleotide| + L-Homoserine + L-Glutamyl-tRNA(Glu)

17245. R8209
   NADP+|NADP|Nicotinamideadenine dinucleotide phosphate|beta-Nicotinamideadenine dinucleotide phosphate|TPN|Triphosphopyridinenucleotide| + L-2-Aminoadipate + L-Glutamyl-tRNA(Glu) <=> NADPH + H+ + 3-Oxoadipate + Glutaminyl-tRNA

17246. R8322
   NADP+|NADP|Nicotinamideadenine dinucleotide phosphate|beta-Nicotinamideadenine dinucleotide phosphate|TPN|Triphosphopyridinenucleotide| + L-Glutamyl-tRNA(Glu) + (S)-4-Amino-5-oxopentanoate <=> NADPH + H+ + 2,5-Dioxopentanoate + Glutaminyl-tRNA

17247. R19212
   2 NADPH + Oxygen + H+ + Glutaminyl-tRNA <=> H2O + 2 NADP+|NADP|Nicotinamideadenine dinucleotide phosphate|beta-Nicotinamideadenine dinucleotide phosphate|TPN|Triphosphopyridinenucleotide| + Ammonia + L-Glutamyl-tRNA(Glu)

17248. R129954
   H2O + Glutaminyl-tRNA <=> Ammonia + L-Glutamyl-tRNA(Glu)

17249. R134880
   H2O + ATP + Glutaminyl-tRNA + Aluminum acetoacetate <=> Diphosphate + AMP + 2 Acetoacetate + L-Glutamyl-tRNA(Glu) + 3-Oxobutanamide

17250. R12507
   CO2 + Sulfite + D-Glyceraldehyde + Aluminum acetoacetate <=> Oxygen + 2 Acetoacetate + Acetylpyruvate + (R)-2,3-Dihydroxypropane-1-sulfonate

17251. R12511
   CO2 + Sulfite + D-galacto-Hexodialdose + Aluminum acetoacetate <=> Oxygen + 2 Acetoacetate + Acetylpyruvate + Sulfoquinovose

17252. R17092
   NADPH + Oxygen + H+ + Acetylpyruvate <=> H2O + NADP+|NADP|Nicotinamideadenine dinucleotide phosphate|beta-Nicotinamideadenine dinucleotide phosphate|TPN|Triphosphopyridinenucleotide| + CO2 + Acetoacetate

17253. R17168
   H2O + NADP+|NADP|Nicotinamideadenine dinucleotide phosphate|beta-Nicotinamideadenine dinucleotide phosphate|TPN|Triphosphopyridinenucleotide| + CO2 + Aluminum acetoacetate <=> NADPH + Oxygen + H+ + 2 Acetoacetate + Acetylpyruvate

17254. R17259
   NADH|DPNH|Reducednicotinamide adenine dinucleotide| + Oxygen + H+ + Acetylpyruvate <=> H2O + NAD+|NAD|Nicotinamideadenine dinucleotide|DPN|Diphosphopyridinenucleotide|Nadide| + CO2 + Acetoacetate

17255. R17292
   H2O + NAD+|NAD|Nicotinamideadenine dinucleotide|DPN|Diphosphopyridinenucleotide|Nadide| + CO2 + Aluminum acetoacetate <=> NADH|DPNH|Reducednicotinamide adenine dinucleotide| + Oxygen + H+ + 2 Acetoacetate + Acetylpyruvate

17256. R18138
   2 NADPH + Oxygen + H+ + 3-Oxobutanamide <=> H2O + 2 NADP+|NADP|Nicotinamideadenine dinucleotide phosphate|beta-Nicotinamideadenine dinucleotide phosphate|TPN|Triphosphopyridinenucleotide| + Ammonia + Acetoacetate

17257. R19206
   2 NADPH + Oxygen + H+ + Acetylpyruvate <=> H2O + 2 NADP+|NADP|Nicotinamideadenine dinucleotide phosphate|beta-Nicotinamideadenine dinucleotide phosphate|TPN|Triphosphopyridinenucleotide| + Formate + Acetoacetate

17258. R23484
   S-Adenosyl-L-methionine|S-Adenosylmethionine|AdoMet|SAM| + Acetoacetate <=> S-Adenosyl-L-homocysteine|S-Adenosylhomocysteine| + H+ + 3-Oxopentanoic acid

17259. R23764
   S-Adenosyl-L-methionine|S-Adenosylmethionine|AdoMet|SAM| + 3-Oxopentanoic acid <=> S-Adenosyl-L-homocysteine|S-Adenosylhomocysteine| + H+ + beta-Ketoisocaproate

17260. R23234
   S-Adenosyl-L-methionine|S-Adenosylmethionine|AdoMet|SAM| + 6-Hydroxyangelicin <=> S-Adenosyl-L-homocysteine|S-Adenosylhomocysteine| + H+ + Sphondin

17261. R25122
   S-Adenosyl-L-homocysteine|S-Adenosylhomocysteine| + Sphondin <=> S-Adenosyl-L-methionine|S-Adenosylmethionine|AdoMet|SAM| + 6-Hydroxyangelicin

17262. R13129
   NADPH + Oxygen + H+ + Angelicin <=> H2O + NADP+|NADP|Nicotinamideadenine dinucleotide phosphate|beta-Nicotinamideadenine dinucleotide phosphate|TPN|Triphosphopyridinenucleotide| + 6-Hydroxyangelicin

17263. R15270
   NADH|DPNH|Reducednicotinamide adenine dinucleotide| + Oxygen + H+ + Angelicin <=> H2O + NAD+|NAD|Nicotinamideadenine dinucleotide|DPN|Diphosphopyridinenucleotide|Nadide| + 6-Hydroxyangelicin

17264. R21227
   4a-Hydroxytetrahydrobiopterin + 6-Hydroxyangelicin <=> Oxygen + Tetrahydrobiopterin + Angelicin

17265. R20920
   Oxygen + Tetrahydrobiopterin + Pseudoargiopinin I <=> 4a-Hydroxytetrahydrobiopterin + Argiopinin I

17266. R20921
   Oxygen + Tetrahydrobiopterin + 1-Phenylazo-2,6-dihydroxynaphthalene <=> 4a-Hydroxytetrahydrobiopterin + 1-(4-Hydroxyphenylazo)-naphthalene-2,6-diol

17267. R20922
   Oxygen + Tetrahydrobiopterin + 1-(4-Hydroxyphenylazo)-2-naphthol <=> 4a-Hydroxytetrahydrobiopterin + 1-(4-Hydroxyphenylazo)-naphthalene-2,6-diol

17268. R20923
   Oxygen + Tetrahydrobiopterin + 1-(4-Hydroxyphenylazo)-2-naphthol <=> 4a-Hydroxytetrahydrobiopterin + 1-(3,4-Dihydroxyphenylazo)-2-naphthol

17269. R20924
   Oxygen + Tetrahydrobiopterin + (+)-Larreatricin <=> 4a-Hydroxytetrahydrobiopterin + (+)-3'-Hydroxylarreatricin

17270. R20925
   Oxygen + Tetrahydrobiopterin + L-beta-Phenylalanine <=> 3-Amino-3-(4-hydroxyphenyl)propanoate + 4a-Hydroxytetrahydrobiopterin

17271. R20926
   Oxygen + Tetrahydrobiopterin + Pelargonidin 3-O-beta-D-sambubioside <=> 4a-Hydroxytetrahydrobiopterin + Cyanidin 3-O-(beta-D-xylosyl-(1->2)-beta-D-galactoside)

17272. R20927
   Oxygen + Tetrahydrobiopterin + Pelargonidin 5-O-beta-D-glucoside 3-O-beta-D-sambubioside <=> 4a-Hydroxytetrahydrobiopterin + Cyanidin 5-O-beta-D-glucoside 3-O-beta-D-sambubioside

17273. R20928
   Oxygen + Tetrahydrobiopterin + Cyanidin 5-O-beta-D-glucoside 3-O-beta-D-sambubioside <=> 4a-Hydroxytetrahydrobiopterin + Delphinidin 5-O-beta-D-glucoside 3-O-beta-D-sambubioside

17274. R20929
   Oxygen + Tetrahydrobiopterin + Pelargonidin 3,7-di-O-beta-D-glucoside <=> 4a-Hydroxytetrahydrobiopterin + Cyanidin 3,7-di-O-beta-D-glucoside

17275. R20930
   Oxygen + Tetrahydrobiopterin + Tryprostatin B <=> 4a-Hydroxytetrahydrobiopterin + 6-Hydroxytryprostatin B

17276. R20931
   Oxygen + Tetrahydrobiopterin + Methyl benzoate <=> Methyl salicylate + 4a-Hydroxytetrahydrobiopterin

17277. R13973
   NADPH + Oxygen + H+ + Methyl benzoate <=> H2O + NADP+|NADP|Nicotinamideadenine dinucleotide phosphate|beta-Nicotinamideadenine dinucleotide phosphate|TPN|Triphosphopyridinenucleotide| + Methyl salicylate

17278. R16205
   NADH|DPNH|Reducednicotinamide adenine dinucleotide| + Oxygen + H+ + Methyl benzoate <=> H2O + NAD+|NAD|Nicotinamideadenine dinucleotide|DPN|Diphosphopyridinenucleotide|Nadide| + Methyl salicylate

17279. R18913
   2 NADPH + Oxygen + H+ + O-Methyl anthranilate <=> H2O + 2 NADP+|NADP|Nicotinamideadenine dinucleotide phosphate|beta-Nicotinamideadenine dinucleotide phosphate|TPN|Triphosphopyridinenucleotide| + Ammonia + Methyl salicylate

17280. R23640
   S-Adenosyl-L-methionine|S-Adenosylmethionine|AdoMet|SAM| + Salicylate <=> S-Adenosyl-L-homocysteine|S-Adenosylhomocysteine| + H+ + Methyl salicylate

17281. R26127
   5,6,7,8-Tetrahydromethanopterin|H4MPT|Tetrahydromethanopterin| + Methyl salicylate <=> Salicylate + 5-Methyl-5,6,7,8-tetrahydromethanopterin|5-Methyltetrahydromethanopterin|5-Methyl-H4MPT|

17282. R25957
   5,6,7,8-Tetrahydromethanopterin|H4MPT|Tetrahydromethanopterin| + Pilocarpine <=> 5-Methyl-5,6,7,8-tetrahydromethanopterin|5-Methyltetrahydromethanopterin|5-Methyl-H4MPT| + Pilocarpidine

17283. R24457
   S-Adenosyl-L-homocysteine|S-Adenosylhomocysteine| + Pilocarpine <=> S-Adenosyl-L-methionine|S-Adenosylmethionine|AdoMet|SAM| + Pilocarpidine

17284. R26721
   L-Homocysteine + Pilocarpine <=> L-Methionine + Pilocarpidine

17285. R26300
   5,6,7,8-Tetrahydromethanopterin|H4MPT|Tetrahydromethanopterin| + S-Methyl-L-methionine <=> L-Methionine + 5-Methyl-5,6,7,8-tetrahydromethanopterin|5-Methyltetrahydromethanopterin|5-Methyl-H4MPT|

17286. R25958
   5,6,7,8-Tetrahydromethanopterin|H4MPT|Tetrahydromethanopterin| + Scoparone <=> 5-Methyl-5,6,7,8-tetrahydromethanopterin|5-Methyltetrahydromethanopterin|5-Methyl-H4MPT| + Isoscopoletin

17287. R21225
   4a-Hydroxytetrahydrobiopterin + Isoscopoletin <=> Oxygen + Tetrahydrobiopterin + Herniarin

17288. R20934
   Oxygen + Tetrahydrobiopterin + (3S)-3-Amino-3-(3-chloro-4-hydroxyphenyl)propanoyl-[peptidyl-carrier protein SgcC2] <=> (3S)-3-Amino-3-(3-chloro-4,5-dihydroxyphenyl)propanoyl-[peptidyl-carrier protein SgcC2] + 4a-Hydroxytetrahydrobiopterin

17289. R20936
   Oxygen + L-Tryptophan + Tetrahydrobiopterin <=> 5-Hydroxy-L-tryptophan + 4a-Hydroxytetrahydrobiopterin

17290. R20937
   Oxygen + L-Phenylalanine + Tetrahydrobiopterin <=> 4a-Hydroxytetrahydrobiopterin + 3-Hydroxy-L-phenylalanine

17291. R20938
   Oxygen + L-Phenylalanine + Tetrahydrobiopterin <=> L-Tyrosine + 4a-Hydroxytetrahydrobiopterin

17292. R20941
   Oxygen + Catechol + Tetrahydrobiopterin <=> 1,2,3-Trihydroxybenzene + 4a-Hydroxytetrahydrobiopterin

17293. R20942
   Oxygen + Anthranilate + Tetrahydrobiopterin <=> 3-Hydroxyanthranilate + 4a-Hydroxytetrahydrobiopterin

17294. R20943
   Oxygen + Phenol + Tetrahydrobiopterin <=> Resorcinol + 4a-Hydroxytetrahydrobiopterin

17295. R20944
   Oxygen + Phenol + Tetrahydrobiopterin <=> Catechol + 4a-Hydroxytetrahydrobiopterin

17296. R20945
   Oxygen + Phenol + Tetrahydrobiopterin <=> Hydroquinone + 4a-Hydroxytetrahydrobiopterin

17297. R20946
   Oxygen + 4-Hydroxybenzoate + Tetrahydrobiopterin <=> 3,4-Dihydroxybenzoate + 4a-Hydroxytetrahydrobiopterin

17298. R20947
   Oxygen + Phenylpyruvate + Tetrahydrobiopterin <=> 3-(4-Hydroxyphenyl)pyruvate + 4a-Hydroxytetrahydrobiopterin

17299. R11927
   Oxygen + 3-(4-Hydroxyphenyl)pyruvate + Alkanesulfonate <=> CO2 + Aldehyde + Sulfite + 4-Hydroxyphenylacetate

17300. R11993
   Oxygen + 3-(4-Hydroxyphenyl)pyruvate + L-Homocysteic acid <=> CO2 + Sulfite + L-Aspartate 4-semialdehyde + 4-Hydroxyphenylacetate

17301. R10551
   Hydrogen peroxide|H2O2|Oxydol| + L-Homoserine <=> 2 H2O + L-Aspartate 4-semialdehyde

17302. R11970
   Oxygen + L-Homocysteic acid + 2-Oxo-3-(5-oxofuran-2-ylidene)propanoate <=> CO2 + Sulfite + L-Aspartate 4-semialdehyde + cis-4-Carboxymethylenebut-2-en-4-olide

17303. R11904
   Oxygen + Alkanesulfonate + 2-Oxo-3-(5-oxofuran-2-ylidene)propanoate <=> CO2 + Aldehyde + Sulfite + cis-4-Carboxymethylenebut-2-en-4-olide

17304. R12036
   Oxygen + (R)-2,3-Dihydroxypropane-1-sulfonate + 2-Oxo-3-(5-oxofuran-2-ylidene)propanoate <=> CO2 + Sulfite + D-Glyceraldehyde + cis-4-Carboxymethylenebut-2-en-4-olide

17305. R12168
   Oxygen + Taurine + 2-Oxo-3-(5-oxofuran-2-ylidene)propanoate <=> CO2 + Sulfite + cis-4-Carboxymethylenebut-2-en-4-olide + Aminoacetaldehyde

17306. R12234
   Oxygen + L-Cysteate + 2-Oxo-3-(5-oxofuran-2-ylidene)propanoate <=> CO2 + Sulfite + cis-4-Carboxymethylenebut-2-en-4-olide + 2-Aminomalonate semialdehyde

17307. R12366
   Oxygen + 3-Aminopropanesulfonate + 2-Oxo-3-(5-oxofuran-2-ylidene)propanoate <=> CO2 + Sulfite + cis-4-Carboxymethylenebut-2-en-4-olide + 3-Aminopropanal

17308. R17088
   NADPH + Oxygen + H+ + 2-Oxo-3-(5-oxofuran-2-ylidene)propanoate <=> H2O + NADP+|NADP|Nicotinamideadenine dinucleotide phosphate|beta-Nicotinamideadenine dinucleotide phosphate|TPN|Triphosphopyridinenucleotide| + CO2 + cis-4-Carboxymethylenebut-2-en-4-olide

17309. R17210
   NADH|DPNH|Reducednicotinamide adenine dinucleotide| + Oxygen + H+ + 2-Oxo-3-(5-oxofuran-2-ylidene)propanoate <=> H2O + NAD+|NAD|Nicotinamideadenine dinucleotide|DPN|Diphosphopyridinenucleotide|Nadide| + CO2 + cis-4-Carboxymethylenebut-2-en-4-olide

17310. R11593
   NADH|DPNH|Reducednicotinamide adenine dinucleotide| + Oxygen + H+ + Cholesterol <=> H2O + NAD+|NAD|Nicotinamideadenine dinucleotide|DPN|Diphosphopyridinenucleotide|Nadide| + 4-Methylpentanal + 3beta-Hydroxypregn-5-ene

17311. R11604
   NADH|DPNH|Reducednicotinamide adenine dinucleotide| + Oxygen + H+ + 5-Methyltetrahydrofolate <=> H2O + NAD+|NAD|Nicotinamideadenine dinucleotide|DPN|Diphosphopyridinenucleotide|Nadide| + Formaldehyde + Tetrahydrofolate

17312. R11606
   NADH|DPNH|Reducednicotinamide adenine dinucleotide| + Oxygen + H+ + Trimethylamine <=> H2O + NAD+|NAD|Nicotinamideadenine dinucleotide|DPN|Diphosphopyridinenucleotide|Nadide| + Formaldehyde + Dimethylamine

17313. R11607
   NADH|DPNH|Reducednicotinamide adenine dinucleotide| + Oxygen + H+ + (3S)-Citryl-CoA <=> H2O + NAD+|NAD|Nicotinamideadenine dinucleotide|DPN|Diphosphopyridinenucleotide|Nadide| + Glyoxylate + L-Malyl-CoA

17314. R11611
   NADH|DPNH|Reducednicotinamide adenine dinucleotide| + Oxygen + H+ + (S)-3-Methyl-2-oxopentanoic acid <=> H2O + NAD+|NAD|Nicotinamideadenine dinucleotide|DPN|Diphosphopyridinenucleotide|Nadide| + Formaldehyde + 2-Oxopentanoic acid

17315. R11615
   NADH|DPNH|Reducednicotinamide adenine dinucleotide| + Oxygen + H+ + Betaine <=> H2O + NAD+|NAD|Nicotinamideadenine dinucleotide|DPN|Diphosphopyridinenucleotide|Nadide| + Glyoxylate + Trimethylamine

17316. R11616
   NADH|DPNH|Reducednicotinamide adenine dinucleotide| + Oxygen + H+ + Nicotine <=> H2O + NAD+|NAD|Nicotinamideadenine dinucleotide|DPN|Diphosphopyridinenucleotide|Nadide| + Formaldehyde + Nornicotine

17317. R11622
   NADH|DPNH|Reducednicotinamide adenine dinucleotide| + Oxygen + H+ + Citramalyl-CoA <=> H2O + NAD+|NAD|Nicotinamideadenine dinucleotide|DPN|Diphosphopyridinenucleotide|Nadide| + Formaldehyde + L-Malyl-CoA

17318. R11623
   NADH|DPNH|Reducednicotinamide adenine dinucleotide| + Oxygen + H+ + 5,6-Dihydrothymine <=> H2O + NAD+|NAD|Nicotinamideadenine dinucleotide|DPN|Diphosphopyridinenucleotide|Nadide| + Formaldehyde + 5,6-Dihydrouracil

17319. R11624
   NADH|DPNH|Reducednicotinamide adenine dinucleotide| + Oxygen + H+ + 3-Isopropylcatechol <=> H2O + NAD+|NAD|Nicotinamideadenine dinucleotide|DPN|Diphosphopyridinenucleotide|Nadide| + Formaldehyde + 3-Ethylcatechol

17320. R11625
   NADH|DPNH|Reducednicotinamide adenine dinucleotide| + Oxygen + H+ + N,N-Dimethylglycine <=> H2O + NAD+|NAD|Nicotinamideadenine dinucleotide|DPN|Diphosphopyridinenucleotide|Nadide| + Formaldehyde + Sarcosine

17321. R23415
   S-Adenosyl-L-methionine|S-Adenosylmethionine|AdoMet|SAM| + Glycine <=> S-Adenosyl-L-homocysteine|S-Adenosylhomocysteine| + H+ + Sarcosine

17322. R23501
   S-Adenosyl-L-methionine|S-Adenosylmethionine|AdoMet|SAM| + Sarcosine <=> S-Adenosyl-L-homocysteine|S-Adenosylhomocysteine| + H+ + N-Methyl-L-alanine

17323. R23235
   S-Adenosyl-L-methionine|S-Adenosylmethionine|AdoMet|SAM| + 2'-Hydroxy caffeic acid <=> S-Adenosyl-L-homocysteine|S-Adenosylhomocysteine| + H+ + 2'-Hydroxyferulic acid

17324. R25123
   S-Adenosyl-L-methionine|S-Adenosylmethionine|AdoMet|SAM| + 2'-Hydroxy caffeic acid <=> S-Adenosyl-L-homocysteine|S-Adenosylhomocysteine| + 2'-Hydroxyferulic acid

17325. R26222
   5,6,7,8-Tetrahydromethanopterin|H4MPT|Tetrahydromethanopterin| + 2'-Hydroxyferulic acid <=> 5-Methyl-5,6,7,8-tetrahydromethanopterin|5-Methyltetrahydromethanopterin|5-Methyl-H4MPT| + 2'-Hydroxy caffeic acid

17326. R13846
   NADPH + Oxygen + H+ + 2',4'-Dihydroxycinnamic acid <=> H2O + NADP+|NADP|Nicotinamideadenine dinucleotide phosphate|beta-Nicotinamideadenine dinucleotide phosphate|TPN|Triphosphopyridinenucleotide| + 2'-Hydroxy caffeic acid

17327. R16076
   NADH|DPNH|Reducednicotinamide adenine dinucleotide| + Oxygen + H+ + 2',4'-Dihydroxycinnamic acid <=> H2O + NAD+|NAD|Nicotinamideadenine dinucleotide|DPN|Diphosphopyridinenucleotide|Nadide| + 2'-Hydroxy caffeic acid

17328. R11626
   NADH|DPNH|Reducednicotinamide adenine dinucleotide| + Oxygen + H+ + N,N-Dimethylglycine <=> H2O + NAD+|NAD|Nicotinamideadenine dinucleotide|DPN|Diphosphopyridinenucleotide|Nadide| + Glyoxylate + Dimethylamine

17329. R11628
   NADH|DPNH|Reducednicotinamide adenine dinucleotide| + Oxygen + H+ + 2-Methylbutanoyl-CoA <=> H2O + NAD+|NAD|Nicotinamideadenine dinucleotide|DPN|Diphosphopyridinenucleotide|Nadide| + Acetaldehyde + Propanoyl-CoA

17330. R11629
   NADH|DPNH|Reducednicotinamide adenine dinucleotide| + Oxygen + H+ + N-Carbamoylsarcosine <=> H2O + NAD+|NAD|Nicotinamideadenine dinucleotide|DPN|Diphosphopyridinenucleotide|Nadide| + Glyoxylate + N-Methylurea

17331. R9983
   Glyoxylate + FADH2 + N-Methylurea <=> H2O + FAD + N-Carbamoylsarcosine

17332. R129894
   H2O + N-Carbamoylsarcosine <=> Sarcosine + Carbamate

17333. R23718
   S-Adenosyl-L-methionine|S-Adenosylmethionine|AdoMet|SAM| + Carbamate <=> S-Adenosyl-L-homocysteine|S-Adenosylhomocysteine| + H+ + Methyl carbamate

17334. R23299
   S-Adenosyl-L-methionine|S-Adenosylmethionine|AdoMet|SAM| + Methyl carbamate <=> S-Adenosyl-L-homocysteine|S-Adenosylhomocysteine| + H+ + Urethane

17335. R23715
   S-Adenosyl-L-methionine|S-Adenosylmethionine|AdoMet|SAM| + Urethane <=> S-Adenosyl-L-homocysteine|S-Adenosylhomocysteine| + H+ + n-Propyl carbamate

17336. R25588
   S-Adenosyl-L-methionine|S-Adenosylmethionine|AdoMet|SAM| + Urethane <=> S-Adenosyl-L-homocysteine|S-Adenosylhomocysteine| + n-Propyl carbamate

17337. R28670
   L-Serine + n-Propyl carbamate <=> O-Carbamoyl-L-serine + Propane-1-ol

17338. R17620
   NADPH + Oxygen + H+ + L-Asparagine <=> H2O + NADP+|NADP|Nicotinamideadenine dinucleotide phosphate|beta-Nicotinamideadenine dinucleotide phosphate|TPN|Triphosphopyridinenucleotide| + O-Carbamoyl-L-serine

17339. R28645
   L-Serine + Gonyautoxin 1 <=> O-Carbamoyl-L-serine + Decarbamoylgonyautoxin 1

17340. R29438
   Methanol + Gonyautoxin 1 <=> Methyl carbamate + Decarbamoylgonyautoxin 1

17341. R25187
   S-Adenosyl-L-methionine|S-Adenosylmethionine|AdoMet|SAM| + Methyl carbamate <=> S-Adenosyl-L-homocysteine|S-Adenosylhomocysteine| + Urethane

17342. R28695
   L-Serine + Urethane <=> Ethanol + O-Carbamoyl-L-serine

17343. R28664
   L-Serine + Bluensidine <=> O-Carbamoyl-L-serine + 1-Guanidino-1-deoxy-scyllo-inositol

17344. R28665
   L-Serine + Nebramycin factor 4 <=> Kanamycin B + O-Carbamoyl-L-serine

17345. R28666
   L-Serine + Nebramycin 5' <=> Tobramycin + O-Carbamoyl-L-serine